KBase model GCF_000299455.1: Alternate Carbon Metabolism
Organism: Escherichia coli O104:H4 str. 2011C-3493
11 reactions and 11 genes.
The model file names no subsystems; reactions are grouped by the subsystem or pathway that their identifiers have in BiGG, VMH, KEGG or MetaCyc, so a group may be only a fragment of its pathway.

1. Lactose galactohydrolase (rxn00816_c0), EC 3.2.1.108, 3.2.1.23
   H2O + LACT <=> D-Glucose + Galactose  (cytosol)
   Genes: O3K_19755

2. Amylomaltase (maltohexaose) (rxn08129_c0), EC 2.4.1.25
   Maltose + Maltohexaose <=> D-Glucose + Maltoheptaose  (cytosol)
   Genes: O3K_01980

3. Maltodextrin phosphorylase (maltoheptaose) (rxn08943_c0)
   Phosphate + Maltoheptaose <=> Glucose-1-phosphate + Maltohexaose  (cytosol)
   Genes: O3K_01975

4. Maltodextrin phosphorylase (maltopentaose) (rxn08941_c0)
   Phosphate + Maltopentaose <=> Glucose-1-phosphate + Maltotetraose  (cytosol)
   Genes: O3K_01975

5. Maltodextrin phosphorylase (maltohexaose) (rxn08942_c0)
   Phosphate + Maltohexaose <=> Glucose-1-phosphate + Maltopentaose  (cytosol)
   Genes: O3K_01975

6. Acetyl-CoA:maltose O-acetyltransferase (rxn01133_c0), EC 2.3.1.79
   Acetyl-CoA + Maltose => CoA + Acetyl-maltose  (cytosol)
   Genes: O3K_19200

7. D-Mannitol-1-phosphate:NAD+ 5-oxidoreductase (rxn00546_c0), EC 1.1.1.17
   NAD + D-mannitol-1-phosphate <=> NADH + H+ + D-fructose-6-phosphate  (cytosol)
   Genes: O3K_00840

8. Arbutin 6-phosphate glucohydrolase (rxn08025_c0), EC 3.2.1.86
   H2O + Arbutin-6P <=> D-glucose-6-phosphate + Quinol  (cytosol)
   Genes: O3K_25240 and O3K_12810 and O3K_04960

9. Glycolate oxidase (rxn08655_c0)
   Glycolate + Ubiquinone-8 <=> Glyoxalate + Ubiquinol-8  (cytosol)
   Genes: O3K_04065 and O3K_04060 and O3K_04070

10. Glycolate oxidase (rxn08656_c0)
   Glycolate + Menaquinone 8 => Glyoxalate + Menaquinol 8  (cytosol)
   Genes: O3K_04065 and O3K_04060 and O3K_04070

11. Glycolate oxidase (rxn08657_c0)
   Glycolate + 2-Demethylmenaquinone 8 => Glyoxalate + 2-Demethylmenaquinol 8  (cytosol)
   Genes: O3K_04065 and O3K_04060 and O3K_04070